Purine metabolism in Streptomyces lydicus
Subsystem of KBase model GCF_001729485.1, a genome-scale metabolic model of Streptomyces lydicus. It holds 64 reactions and 73 genes.
The model file names no subsystems; reactions are grouped by the subsystem or pathway that their identifiers have in BiGG, VMH, KEGG or MetaCyc, so a group may be only a fragment of its pathway.

1. guanosine-3',5'-bis(diphosphate) 3'-diphosphohydrolase, EC 3.1.7.2
   H2O + Guanosine 3',5'-bis(diphosphate) => PPi + GDP  (cytosol)
   Genes: SL103_RS29200

2. ATP:AMP phosphotransferase, EC 2.7.4.3
   ATP + AMP + H+ <=> 2 ADP  (cytosol)
   Genes: SL103_RS02315

3. 1-(5-Phospho-D-ribosyl)-5-amino-4-imidazolecarboxylate carboxy-lyase, EC 4.1.1.21
   H+ + 5'-Phosphoribosyl-4-carboxy-5-aminoimidazole => CO2 + AIR  (cytosol)
   Genes: (SL103_RS04065 and SL103_RS04070) or SL103_RS04065 or SL103_RS04070

4. 2-(Formamido)-N1-(5-phosphoribosyl)acetamidine cyclo-ligase (ADP-forming), EC 6.3.3.1
   ATP + 5'-Phosphoribosylformylglycinamidine <=> ADP + Phosphate + H+ + AIR  (cytosol)
   Genes: SL103_RS01260

5. 2'-Deoxyguanosine 5'-monophosphate phosphohydrolase, EC 3.1.3.5
   H2O + dGMP => Phosphate + Deoxyguanosine  (cytosol)
   Genes: SL103_RS11675 and SL103_RS32630

6. dGTP triphosphohydrolase, EC 3.1.5.1
   H2O + dGTP <=> Deoxyguanosine + Triphosphate  (cytosol)
   Genes: SL103_RS28640

7. Deoxyguanosine:orthophosphate ribosyltransferase, EC 2.4.2.1, 2.4.2.4
   Phosphate + Deoxyguanosine <=> Guanine + deoxyribose-1-phosphate  (cytosol)
   Genes: SL103_RS31115

8. guanosine:phosphate alpha-D-ribosyltransferase, EC 2.4.2.1, 2.4.2.15
   Phosphate + Guanosine <=> Guanine + Ribose 1-phosphate  (cytosol)
   Genes: SL103_RS31115

9. GMP:diphosphate 5-phospho-alpha-D-ribosyltransferase, EC 2.4.2.22, 2.4.2.7, 2.4.2.8
   PRPP + Guanine => PPi + H+ + GMP  (cytosol)
   Genes: SL103_RS33405 or SL103_RS00970

10. Guanosine 5'-monophosphate phosphohydrolase, EC 3.1.3.5
   H2O + GMP => Phosphate + Guanosine  (cytosol)
   Genes: SL103_RS11675 and SL103_RS32630

11. Guanosine ribohydrolase, EC 3.2.2.1, 3.2.2.8
   H2O + Guanosine <=> D-Ribose + Guanine  (cytosol)
   Genes: SL103_RS21850

12. Adenosine ribohydrolase, EC 3.2.2.1, 3.2.2.7, 3.2.2.8
   H2O + Adenosine <=> D-Ribose + Adenine  (cytosol)
   Genes: SL103_RS21850

13. Xanthosine ribohydrolase, EC 3.2.2.1, 3.2.2.8
   H2O + Xanthosine <=> D-Ribose + XAN  (cytosol)
   Genes: SL103_RS21850

14. Inosine ribohydrolase, EC 3.2.2.1, 3.2.2.2, 3.2.2.8
   H2O + Inosine <=> D-Ribose + HYXN  (cytosol)
   Genes: SL103_RS21850

15. IMP:diphosphate phospho-D-ribosyltransferase, EC 2.4.2.8
   PRPP + HYXN => PPi + H+ + IMP  (cytosol)
   Genes: SL103_RS33405

16. IMP:L-aspartate ligase (GDP-forming), EC 6.3.4.4
   GTP + L-Aspartate + IMP => Phosphate + GDP + 2 H+ + Adenylosuccinate  (cytosol)
   Genes: SL103_RS01135 and SL103_RS13685

17. N6-(1,2-dicarboxyethyl)AMP AMP-lyase (fumarate-forming), EC 4.3.2.2
   Adenylosuccinate <=> AMP + Fumarate  (cytosol)
   Genes: SL103_RS20910

18. 1-(5'-Phosphoribosyl)-5-amino-4-(N-succinocarboxamide)-imidazole AMP-lyase, EC 4.3.2.2
   SAICAR <=> H+ + Fumarate + AICAR  (cytosol)
   Genes: SL103_RS20910

19. 10-Formyltetrahydrofolate:5'-phosphoribosyl-5-amino-4-imidazolecarboxamide formyltransferase, EC 2.1.2.3
   10-Formyltetrahydrofolate + AICAR <=> Tetrahydrofolate + FAICAR  (cytosol)
   Genes: SL103_RS31645

20. 10-Formyltetrahydrofolate:5'-phosphoribosylglycinamide formyltransferase, EC 2.1.2.2
   10-Formyltetrahydrofolate + GAR <=> H+ + Tetrahydrofolate + N-Formyl-GAR  (cytosol)
   Genes: SL103_RS31650

21. 5'-Phosphoribosylformylglycinamide:L-glutamine amido-ligase (ADP-forming), EC 6.3.5.3
   H2O + ATP + L-Glutamine + N-Formyl-GAR => ADP + Phosphate + L-Glutamate + H+ + 5'-Phosphoribosylformylglycinamidine  (cytosol)
   Genes: SL103_RS01245 and SL103_RS01235 and SL103_RS01240

22. IMP 1,2-hydrolase (decyclizing), EC 2.1.2.3, 3.5.4.10
   H2O + IMP <=> FAICAR  (cytosol)
   Genes: SL103_RS31645

23. Inosine 5'-monophosphate phosphohydrolase, EC 3.1.3.5, 3.1.3.99
   H2O + IMP => Phosphate + Inosine  (cytosol)
   Genes: SL103_RS11675 and SL103_RS32630

24. inosine:phosphate alpha-D-ribosyltransferase, EC 2.4.2.1, 2.4.2.15
   Phosphate + Inosine <=> HYXN + Ribose 1-phosphate  (cytosol)
   Genes: SL103_RS31115

25. hypoxanthine:NAD+ oxidoreductase, EC 1.17.1.4
   H2O + NAD + HYXN <=> NADH + H+ + XAN  (cytosol)
   Genes: (SL103_RS25605 and SL103_RS22190) or (SL103_RS25355 and SL103_RS04620 and SL103_RS13340) or (SL103_RS04610 and SL103_RS13345 and SL103_RS25365) or (SL103_RS04615 and SL103_RS13340 and SL103_RS25360)

26. xanthine:NAD+ oxidoreductase, EC 1.1.1.204, 1.17.1.4
   H2O + NAD + XAN => NADH + H+ + Urate  (cytosol)
   Genes: (SL103_RS25605 and SL103_RS22190) or (SL103_RS04620 and SL103_RS25355 and SL103_RS13340 and SL103_RS25360 and SL103_RS13345 and SL103_RS04610 and SL103_RS04615 and SL103_RS25365)

27. Urate:oxygen oxidoreductase, EC 1.7.3.3
   H2O + O2 + Urate <=> H2O2 + 5-Hydroxyisourate  (cytosol)
   Genes: SL103_RS31360

28. XMP:pyrophosphate phosphoribosyltransferase, EC 2.4.2.22, 2.4.2.8
   PRPP + XAN => PPi + H+ + XMP  (cytosol)
   Genes: SL103_RS33405 or SL103_RS00970

29. Xanthosine-5'-phosphate:L-glutamine amido-ligase (AMP-forming), EC 6.3.5.2
   H2O + ATP + L-Glutamine + XMP => PPi + AMP + L-Glutamate + 3 H+ + GMP  (cytosol)
   Genes: SL103_RS31815

30. ATP:GMP phosphotransferase, EC 2.7.4.8
   ATP + H+ + GMP <=> ADP + GDP  (cytosol)
   Genes: SL103_RS12140

31. Xanthosine 5'-phosphate phosphohydrolase, EC 3.1.3.5
   H2O + XMP => Phosphate + Xanthosine  (cytosol)
   Genes: SL103_RS11675 and SL103_RS32630

32. Xanthosine:orthophosphate ribosyltransferase, EC 2.4.2.-, 2.4.2.1
   Phosphate + Xanthosine <=> XAN + Ribose 1-phosphate  (cytosol)
   Genes: SL103_RS31115

33. Adenosine:phosphate alpha-D-ribosyltransferase, EC 2.4.2.1
   Phosphate + Adenosine <=> Adenine + Ribose 1-phosphate  (cytosol)
   Genes: SL103_RS31115

34. AMP:diphosphate phospho-D-ribosyltransferase, EC 2.4.2.7, 2.4.2.8
   PRPP + Adenine => PPi + AMP + H+  (cytosol)
   Genes: SL103_RS11965

35. Deoxyadenosine:orthophosphate ribosyltransferase, EC 2.4.2.1
   Phosphate + Deoxyadenosine <=> Adenine + deoxyribose-1-phosphate  (cytosol)
   Genes: SL103_RS31115

36. Deoxyinosine:orthophosphate ribosyltransferase, EC 2.4.2.1, 2.4.2.4
   Phosphate + Deoxyinosine <=> HYXN + deoxyribose-1-phosphate  (cytosol)
   Genes: SL103_RS31115

37. IMP:NAD+ oxidoreductase, EC 1.1.1.205
   H2O + NAD + IMP <=> NADH + H+ + XMP  (cytosol)
   Genes: SL103_RS02530 and SL103_RS15425 and SL103_RS15420 and SL103_RS12235

38. Guanine aminohydrolase, EC 3.5.4.3
   H2O + H+ + Guanine => NH3 + XAN  (cytosol)
   Genes: SL103_RS25175 and SL103_RS13040 and SL103_RS16560

39. Allantoate amidinohydrolase, EC 3.5.3.4
   H2O + Allantoate <=> Urea + Ureidoglycolate  (cytosol)
   Genes: SL103_RS05880 and SL103_RS25105

40. Urea amidohydrolase, EC 3.5.1.5
   H2O + 2 H+ + Urea => CO2 + 2 NH3  (cytosol)
   Genes: (SL103_RS20720 and SL103_RS28230 and SL103_RS28235 and SL103_RS20725 and SL103_RS20715) or (SL103_RS20700 and SL103_RS20710 and SL103_RS20705)

41. rxn04457
   5-Hydroxy-2-oxo-4-ureido-2,5-dihydro-1H-imidazole-5-carboxylate => CO2 + (R)-Allantoin  (cytosol)

42. 5-phosphoribosylamine:diphosphate phospho-alpha-D-ribosyltransferase (glutamate-amidating), EC 2.4.2.14
   H2O + L-Glutamine + PRPP => PPi + L-Glutamate + H+ + 5-Phosphoribosylamine  (cytosol)
   Genes: SL103_RS01255

43. 5-Phospho-D-ribosylamine:glycine ligase (ADP-forming), EC 6.3.4.13
   ATP + Glycine + 5-Phosphoribosylamine => ADP + Phosphate + H+ + GAR  (cytosol)
   Genes: SL103_RS01175

44. ATP:GDP phosphotransferase, EC 2.7.4.6
   ATP + GDP <=> ADP + GTP  (cytosol)
   Genes: SL103_RS06040

45. Adenosine 5'-monophosphate phosphohydrolase, EC 3.1.3.5
   H2O + AMP => Phosphate + Adenosine  (cytosol)
   Genes: SL103_RS11675 and SL103_RS32630

46. ATP:adenosine 5'-phosphotransferase, EC 2.7.1.20, 2.7.1.74
   ATP + Adenosine <=> ADP + AMP + H+  (cytosol)
   Genes: SL103_RS08500

47. Adenosine aminohydrolase, EC 3.5.4.4
   H2O + H+ + Adenosine => NH3 + Inosine  (cytosol)
   Genes: SL103_RS06750 and SL103_RS02120 and SL103_RS31195 and SL103_RS27695

48. ATP:(d)GMP phosphotransferase, EC 2.7.4.12, 2.7.4.8
   ATP + H+ + dGMP <=> ADP + dGDP  (cytosol)
   Genes: SL103_RS12140

49. ATP:dGDP phosphotransferase, EC 2.7.4.6
   ATP + dGDP <=> ADP + dGTP  (cytosol)
   Genes: SL103_RS06040

50. 1-(5-Phosphoribosyl)-5-amino-4-carboxyimidazole:L-aspartate ligase (ADP-forming), EC 6.3.2.6
   ATP + L-Aspartate + 5'-Phosphoribosyl-4-carboxy-5-aminoimidazole => ADP + Phosphate + H+ + SAICAR  (cytosol)
   Genes: SL103_RS01190

51. ATP:IDP phosphotransferase, EC 2.7.4.6
   ATP + IDP <=> ADP + ITP  (cytosol)
   Genes: SL103_RS06040

52. ADPribose ribophosphohydrolase, EC 3.6.1.-, 3.6.1.13, 3.6.1.21
   H2O + ADPribose => AMP + 2 H+ + ribose-5-phosphate  (cytosol)
   Genes: SL103_RS34165 and SL103_RS10395

53. 2'-Deoxyadenosine 5'-diphosphate:oxidized-thioredoxin 2'-oxidoreductase, EC 1.17.4.1
   ADP + trdrd => H2O + dADP + trdox  (cytosol)
   Genes: SL103_RS29685 or SL103_RS29680

54. ATP:dAMP phosphotransferase, EC 2.7.4.11, 2.7.4.3
   ATP + H+ + dAMP <=> ADP + dADP  (cytosol)
   Genes: SL103_RS02315

55. ATP:dADP phosphotransferase, EC 2.7.4.6
   ATP + dADP <=> ADP + dATP  (cytosol)
   Genes: SL103_RS06040

56. ATP:sulfate adenylyltransferase, EC 2.7.7.4
   ATP + Sulfate <=> PPi + APS  (cytosol)
   Genes: SL103_RS25785 or SL103_RS25790

57. ATP:adenylylsulfate 3'-phosphotransferase, EC 2.7.1.25
   ATP + APS <=> ADP + 3-phosphoadenylylsulfate + H+  (cytosol)
   Genes: SL103_RS25780

58. ATP:GTP 3'-diphosphotransferase, EC 2.7.6.5
   ATP + GTP <=> AMP + 2 H+ + Guanosine 5'-triphosphate,3'-diphosphate  (cytosol)
   Genes: SL103_RS11970 and SL103_RS27165

59. ATP diphosphate-lyase (cyclizing; 3',5'-cyclic-AMP-forming), EC 4.6.1.1
   ATP => PPi + H+ + cAMP  (cytosol)
   Genes: (SL103_RS06075 and SL103_RS00145 and SL103_RS02985) or (SL103_RS06075 and SL103_RS00145 and SL103_RS02985)

60. 2',3'-Cyclic AMP 3'-nucleotidohydrolase, EC 3.1.4.16
   H2O + 2',3'-Cyclic AMP => H+ + 3'-AMP  (cytosol)
   Genes: SL103_RS09255

61. 2',3'-Cyclic GMP 3'-nucleotidohydrolase, EC 3.1.4.16
   H2O + 2',3'-Cyclic GMP => H+ + Gp  (cytosol)
   Genes: SL103_RS09255

62. 2'-Deoxyadenosine 5'-monophosphate phosphohydrolase, EC 3.1.3.5
   H2O + dAMP => Phosphate + Deoxyadenosine  (cytosol)
   Genes: SL103_RS11675 and SL103_RS32630

63. Deoxyadenosine aminohydrolase, EC 3.5.4.4
   H2O + H+ + Deoxyadenosine => NH3 + Deoxyinosine  (cytosol)
   Genes: SL103_RS06750 and SL103_RS02120 and SL103_RS31195 and SL103_RS27695

64. 2'-Deoxyguanosine 5'-diphosphate:oxidized-thioredoxin 2'-oxidoreductase, EC 1.17.4.1
   GDP + trdrd => H2O + dGDP + trdox  (cytosol)
   Genes: SL103_RS29685 or SL103_RS29680